Gut microbiome atlas model msp_1331: Vitamin B6 metabolism
Organism: Hafnia paralvei (metagenomic species pangenome msp_1331)
5 reactions.
The model file names no subsystems; reactions are grouped by the subsystem or pathway that their identifiers have in BiGG, VMH, KEGG or MetaCyc, so a group may be only a fragment of its pathway.

reaction | equation | compartment | EC | gene rule | PMID
rxn00124: ATP:pyridoxal 5'-phosphotransferase | ATP + Pyridoxal => ADP + Pyridoxal phosphate | cytosol | 2.7.1.35 | - | -
rxn01396: ATP:pyridoxal 5'-phosphotransferase | ATP + Pyridoxol => ADP + Pyridoxine phosphate | cytosol | 2.7.1.35 | - | -
rxn01807: ATP:pyridoxal 5'-phosphotransferase | ATP + PM => ADP + Pyridoxamine phosphate | cytosol | 2.7.1.35 | - | -
rxn03446: O-Phospho-4-hydroxy-L-threonine phospho-lyase (adding water) | H2O + 4-(Phosphonooxy)-threonine => Phosphate + H+ + 4-Hydroxy-L-threonine | cytosol | 4.2.3.1 | - | -
rxn11559: Pyridoxal:oxygen 4-oxidoreductase | H2O + O2 + Pyridoxal => H2O2 + H+ + 4-Pyridoxate | cytosol | 1.2.3.1, 1.2.3.8 | - | -